Carotenoid biosynthesis in Bacteroidales bacterium H3 (metagenomic species pangenome msp_0802)
Subsystem of Gut microbiome atlas model msp_0802, a genome-scale metabolic model of Bacteroidales bacterium H3 (metagenomic species pangenome msp_0802). It holds 5 reactions.
The model file names no subsystems; reactions are grouped by the subsystem or pathway that their identifiers have in BiGG, VMH, KEGG or MetaCyc, so a group may be only a fragment of its pathway.

1. rxn07352, EC 2.1.1.-
   S-Adenosyl-L-methionine + 3,4-Dehydrorhodopin → S-Adenosyl-homocysteine + H+ + Anhydrorhodovibrin  (cytosol)

2. rxn07355, EC 2.1.1.-
   S-Adenosyl-L-methionine + Hydroxyspirilloxanthin → S-Adenosyl-homocysteine + H+ + Spirilloxanthin  (cytosol)

3. rxn07358, EC 2.1.1.-
   S-Adenosyl-L-methionine + Rhodopin → S-Adenosyl-homocysteine + H+ + 3,4-Dihydroanhydrorhodovibrin  (cytosol)

4. rxn07360, EC 2.1.1.-
   S-Adenosyl-L-methionine + 3',4'-Dihydrorhodovibrin → S-Adenosyl-homocysteine + H+ + 3,4,3',4'-Tetrahydrospirilloxanthin  (cytosol)

5. rxn07366, EC 2.1.1.-
   S-Adenosyl-L-methionine + Demethylspheroidene → S-Adenosyl-homocysteine + H+ + Spheroidene  (cytosol)